Pathway: Biosynthesis of amino acids - Bacillus sp. R45
KEGG pathway bacx01230
Organism: Bacillus sp. R45 (Prokaryotes > Bacteria > Bacilli > Bacillus)
Genes are placed on KEGG's reference pathway by orthology. The organism may not use every step.
Only part of this genome's gene assignments is listed here.
Class: Pathway map

This map presents a modular architecture of the biosynthesis pathways of twenty amino acids, which may be viewed as consisting of the core part and its extensions. The core part is the KEGG module for conversion of three-carbon compounds from glyceraldehyde-3P to pyruvate, together with the pathways around serine and glycine. This KEGG module is the most conserved one in the KEGG MODULE database and is found in almost all the completely sequenced genomes. The extensions are the pathways containing the reaction modules RM001, RM033, RM032, and RM002 for biosynthesis of branched-chain amino acids (left) and basic amino acids (bottom), and the pathways for biosynthesis of histidine and aromatic amino acids (top right). It is interesting to note that the so-called essential amino acids that cannot be synthesized in human and other organisms generally appear in these extensions. Furthermore, the bottom extension of basic amino acids appears to be most divergent containing multiple pathways for lysine biosynthesis and multiple gene sets for arginine biosynthesis.

Formaldehyde assimilation, ribulose monophosphate pathway (module M00345, complete in this genome):
(1) D-Ribulose 5-phosphate + Formaldehyde <=> D-arabino-Hex-3-ulose 6-phosphate (R05338, EC 4.1.2.43). Catalysed by 3-hexulose-6-phosphate synthase: hxlA (L3V45_01765).
(2) D-arabino-Hex-3-ulose 6-phosphate <=> D-Fructose 6-phosphate. Reaction R05339.
(3) D-Fructose 6-phosphate <=> D-Fructose 1,6-bisphosphate. ATP + D-Fructose 6-phosphate <=> ADP + D-Fructose 1,6-bisphosphate (R00756, EC 2.7.1.11). Catalysed by 6-phosphofructokinase 1: pfkA (L3V45_13695).
(4) D-Fructose 1,6-bisphosphate <=> D-Glyceraldehyde 3-phosphate. Reaction R01068.

Citrate cycle, first carbon oxidation, oxaloacetate => 2-oxoglutarate (module M00010, complete in this genome):
(1) Oxaloacetate + Acetyl-CoA => Citrate. Citrate + CoA <=> Acetyl-CoA + H2O + Oxaloacetate (R00351, EC 2.3.3.5). Catalysed by 2-methylcitrate synthase: citZ (L3V45_13660).
(2) Citrate => Isocitrate. Reaction R01325 then R01900 or R01324.
(3) Isocitrate => 2-Oxoglutarate. Isocitrate + NADP+ <=> Oxalosuccinate + NADPH + H+ (R01899, EC 1.1.1.42). Catalysed by isocitrate dehydrogenase: icd (L3V45_13655). Then: Oxalosuccinate <=> 2-Oxoglutarate + CO2 (R00268, EC 1.1.1.42). Catalysed by isocitrate dehydrogenase: icd. Alternatively: Isocitrate + NADP+ <=> 2-Oxoglutarate + CO2 + NADPH + H+ (R00267, EC 1.1.1.42). Catalysed by isocitrate dehydrogenase: icd.

Urea cycle (module M00029, partly present):
(1) Ammonia => Carbamoyl phosphate. Reaction R00149.
(2) Carbamoyl phosphate + L-Ornithine => L-Citrulline. Carbamoyl phosphate + L-Ornithine <=> Orthophosphate + L-Citrulline (R01398, EC 2.1.3.3). Catalysed by ornithine carbamoyltransferase: argF (L3V45_05530).
(3) L-Citrulline + L-Aspartate => N-(L-Arginino)succinate. Reaction R01954.
(4) N-(L-Arginino)succinate => L-Arginine + Fumarate. N-(L-Arginino)succinate <=> Fumarate + L-Arginine (R01086, EC 4.3.2.1). Catalysed by argininosuccinate lyase: argH (L3V45_13760).
(5) L-Arginine => L-Ornithine + Urea. L-Arginine + H2O <=> L-Ornithine + Urea (R00551, EC 3.5.3.1). Catalysed by arginase: rocF (L3V45_19040).

Further reactions:
- Pyruvate => (S)-2-Acetolactate. (S)-2-Acetolactate + CO2 <=> 2 Pyruvate (R00226, EC 2.2.1.6). Catalysed by acetolactate synthase I/III small subunit: ilvN (L3V45_13250).
- 2-Oxobutanoate => (S)-2-Aceto-2-hydroxybutanoate. Pyruvate + 2-Oxobutanoate <=> (S)-2-Aceto-2-hydroxybutanoate + CO2 (R08648, EC 2.2.1.6). Catalysed by acetolactate synthase I/III small subunit: ilvN.
- 4-Phospho-L-aspartate => L-Aspartate 4-semialdehyde. L-Aspartate 4-semialdehyde + Orthophosphate + NADP+ <=> 4-Phospho-L-aspartate + NADPH + H+ (R02291, EC 1.2.1.11). Catalysed by aspartate-semialdehyde dehydrogenase: asd (L3V45_08285).
- (2S,4S)-4-Hydroxy-2,3,4,5-tetrahydrodipicolinate => 2,3,4,5-Tetrahydrodipicolinate. 2,3,4,5-Tetrahydrodipicolinate + NAD+ + H2O <=> (2S,4S)-4-Hydroxy-2,3,4,5-tetrahydrodipicolinate + NADH + H+ (R04198, EC 1.17.1.8). Catalysed by 4-hydroxy-tetrahydrodipicolinate reductase: dapB (L3V45_10865).
- (2S,4S)-4-Hydroxy-2,3,4,5-tetrahydrodipicolinate => 2,3,4,5-Tetrahydrodipicolinate. 2,3,4,5-Tetrahydrodipicolinate + NADP+ + H2O <=> (2S,4S)-4-Hydroxy-2,3,4,5-tetrahydrodipicolinate + NADPH + H+ (R04199, EC 1.17.1.8). Catalysed by 4-hydroxy-tetrahydrodipicolinate reductase: dapB.
- 2,3,4,5-Tetrahydrodipicolinate => N-Acetyl-L-2-amino-6-oxopimelate. 2,3,4,5-Tetrahydrodipicolinate + Acetyl-CoA + H2O <=> N-Acetyl-L-2-amino-6-oxopimelate + CoA (R04364, EC 2.3.1.89). Catalysed by tetrahydrodipicolinate N-acetyltransferase: dapD (L3V45_06975).
- LL-2,6-Diaminoheptanedioate <=> meso-2,6-Diaminoheptanedioate (R02735, EC 5.1.1.7). Catalysed by diaminopimelate epimerase: dapF (L3V45_15165).
- N-Succinyl-LL-2,6-diaminoheptanedioate => LL-2,6-Diaminoheptanedioate. N-Succinyl-LL-2,6-diaminoheptanedioate + H2O <=> Succinate + LL-2,6-Diaminoheptanedioate (R02734, EC 3.5.1.18). Catalysed by succinyl-diaminopimelate desuccinylase: pepV (L3V45_14075).
- L-Homoserine => O-Phospho-L-homoserine. ATP + L-Homoserine <=> ADP + O-Phospho-L-homoserine (R01771, EC 2.7.1.39). Catalysed by homoserine kinase: thrB (L3V45_15200).
- L-Cystathionine => L-Homocysteine. L-Cystathionine + H2O <=> L-Homocysteine + Ammonia + Pyruvate (R01286, EC 4.4.1.13). Catalysed by cysteine-S-conjugate beta-lyase: metC (L3V45_05880).
- L-Homocysteine => L-Methionine. 5-Methyltetrahydropteroyltri-L-glutamate + L-Homocysteine <=> Tetrahydropteroyltri-L-glutamate + L-Methionine (R04405, EC 2.1.1.14). Catalysed by 5-methyltetrahydropteroyltriglutamate--homocysteine methyltransferase: metE (L3V45_06535).
- N-Acetyl-L-glutamate => N-Acetyl-L-glutamate 5-phosphate. ATP + N-Acetyl-L-glutamate <=> ADP + N-Acetyl-L-glutamate 5-phosphate (R02649, EC 2.7.2.8). Catalysed by acetylglutamate kinase: argB (L3V45_05510).
- N-Acetyl-L-glutamate 5-phosphate => N-Acetyl-L-glutamate 5-semialdehyde. N-Acetyl-L-glutamate 5-semialdehyde + Orthophosphate + NADP+ <=> N-Acetyl-L-glutamate 5-phosphate + NADPH + H+ (R03443, EC 1.2.1.38). Catalysed by N-acetyl-gamma-glutamyl-phosphate reductase: argC (L3V45_05500).
- 2-Dehydro-3-deoxy-D-arabino-heptonate 7-phosphate => 3-Dehydroquinate. 2-Dehydro-3-deoxy-D-arabino-heptonate 7-phosphate <=> 3-Dehydroquinate + Orthophosphate (R03083, EC 4.2.3.4). Catalysed by 3-dehydroquinate synthase: aroB (L3V45_10975).
- Glycerone phosphate <=> D-Glyceraldehyde 3-phosphate. D-Glyceraldehyde 3-phosphate <=> Glycerone phosphate (R01015, EC 5.3.1.1). Catalysed by triosephosphate isomerase (TIM): tpiA (L3V45_16160).
- D-Glyceraldehyde 3-phosphate <=> 3-Phospho-D-glyceroyl phosphate. D-Glyceraldehyde 3-phosphate + Orthophosphate + NAD+ <=> 3-Phospho-D-glyceroyl phosphate + NADH + H+ (R01061, EC 1.2.1.12). Catalysed by glyceraldehyde 3-phosphate dehydrogenase (phosphorylating): gap (L3V45_16170).
- Phosphoenolpyruvate => Pyruvate. ATP + Pyruvate <=> ADP + Phosphoenolpyruvate (R00200, EC 2.7.1.40). Catalysed by pyruvate kinase: pyk (L3V45_13690).
- L-Threonine => 2-Oxobutanoate. L-Threonine <=> 2-Oxobutanoate + Ammonia (R00996, EC 4.3.1.19). Catalysed by threonine dehydratase: ilvA (L3V45_10190).
- L-Methionine => S-Adenosyl-L-methionine. Orthophosphate + Diphosphate + S-Adenosyl-L-methionine <=> ATP + L-Methionine + H2O (R00177, EC 2.5.1.6). Catalysed by S-adenosylmethionine synthetase: metK (L3V45_14295).
- S-Adenosyl-L-homocysteine => S-Ribosyl-L-homocysteine. S-Adenosyl-L-homocysteine + H2O <=> S-Ribosyl-L-homocysteine + Adenine (R00194, EC 3.2.2.9). Catalysed by adenosylhomocysteine nucleosidase: mtnN (L3V45_12745).
- L-Glutamate => L-Glutamyl 5-phosphate. ATP + L-Glutamate <=> ADP + L-Glutamyl 5-phosphate (R00239, EC 2.7.2.11). Catalysed by glutamate 5-kinase: proB (L3V45_06480).
- (R)-2-Methylmalate => 2-Methylmaleate. (R)-2-Methylmalate <=> 2-Methylmaleate + H2O (R03896, EC 4.2.1.35). Catalysed by 3-isopropylmalate/(R)-2-methylmalate dehydratase small subunit: leuD (L3V45_13225).
- 2-Methylmaleate => D-erythro-3-Methylmalate. 2-Methylmaleate + H2O <=> D-erythro-3-Methylmalate (R03898, EC 4.2.1.35). Catalysed by 3-isopropylmalate/(R)-2-methylmalate dehydratase small subunit: leuD.
- D-erythro-3-Methylmalate => 2-Oxobutanoate. 2-Oxobutanoate + CO2 + NADH + H+ <=> D-erythro-3-Methylmalate + NAD+ (R00994, EC 1.1.1.85). Catalysed by 3-isopropylmalate dehydrogenase: leuB (L3V45_13235).
- 3-Phosphonooxypyruvate <=> O-Phospho-L-serine. O-Phospho-L-serine + 2-Oxoglutarate <=> 3-Phosphonooxypyruvate + L-Glutamate (R04173, EC 2.6.1.52). Catalysed by phosphoserine aminotransferase: serC (L3V45_05030).
- Phenylpyruvate => L-Phenylalanine. L-Phenylalanine + 2-Oxoglutarate <=> Phenylpyruvate + L-Glutamate (R00694, EC 2.6.1.9). Catalysed by histidinol-phosphate aminotransferase: hisC (L3V45_10935).
- 3-(4-Hydroxyphenyl)pyruvate => L-Tyrosine. L-Tyrosine + 2-Oxoglutarate <=> 3-(4-Hydroxyphenyl)pyruvate + L-Glutamate (R00734, EC 2.6.1.9). Catalysed by histidinol-phosphate aminotransferase: hisC.
- L-Serine => O-Acetyl-L-serine. L-Serine + Acetyl-CoA <=> O-Acetyl-L-serine + CoA (R00586, EC 2.3.1.30). Catalysed by serine O-acetyltransferase: cysE (L3V45_00615).
- 3-(Imidazol-4-yl)-2-oxopropyl phosphate => L-Histidinol phosphate. L-Histidinol phosphate + 2-Oxoglutarate <=> 3-(Imidazol-4-yl)-2-oxopropyl phosphate + L-Glutamate (R03243, EC 2.6.1.9). Catalysed by histidinol-phosphate aminotransferase: hisC.
- Pyruvate => Oxaloacetate. ATP + Pyruvate + HCO3- <=> ADP + Orthophosphate + Oxaloacetate (R00344, EC 6.4.1.1). Catalysed by pyruvate carboxylase: pyc (L3V45_07345).
- alpha-Isopropylmalate => (2R,3S)-3-Isopropylmalate. (2R,3S)-3-Isopropylmalate <=> alpha-Isopropylmalate (R10170, EC 4.2.1.33). Catalysed by 3-isopropylmalate/(R)-2-methylmalate dehydratase small subunit: leuD.
- (2R,3S)-3-Isopropylmalate => 4-Methyl-2-oxopentanoate. (2R,3S)-3-Isopropylmalate + NAD+ <=> 4-Methyl-2-oxopentanoate + CO2 + NADH + H+ (R10052, EC 1.1.1.85). Catalysed by 3-isopropylmalate dehydrogenase: leuB.
- L-Aspartate => L-Asparagine. ATP + L-Aspartate + L-Glutamine + H2O <=> AMP + Diphosphate + L-Asparagine + L-Glutamate (R00578, EC 6.3.5.4). Catalysed by asparagine synthase (glutamine-hydrolysing): asnB (L3V45_05370), asnB (L3V45_14290).
- L-Glutamate => L-Glutamine. ATP + L-Glutamate + Ammonia <=> ADP + Orthophosphate + L-Glutamine (R00253, EC 6.3.1.2). Catalysed by glutamine synthetase: glnA (L3V45_08635).
- L-Glutamine => L-Glutamate. 2 L-Glutamate + NADP+ <=> L-Glutamine + 2-Oxoglutarate + NADPH + H+ (R00114, EC 1.4.1.13). Catalysed by glutamate synthase (NADPH) large chain: gltB (L3V45_09500).
- L-Serine => Pyruvate. L-Serine <=> Pyruvate + Ammonia (R00220, EC 4.3.1.19). Catalysed by threonine dehydratase: ilvA.

Modules complete in this genome:
- Formaldehyde assimilation, ribulose monophosphate pathway (M00345)
- Citrate cycle, first carbon oxidation, oxaloacetate => 2-oxoglutarate (M00010)
- Isoleucine biosynthesis, threonine => 2-oxobutanoate => isoleucine (M00570)
